One subsystem of SRR9205943.asm1 (Gibbons-Lab/2021_microbiome_course_data), a genome-scale metabolic model of an organism or community that the file does not name: 3 reactions and 3 genes.
The model file names no subsystems; reactions are grouped by the subsystem or pathway that their identifiers have in BiGG, VMH, KEGG or MetaCyc, so a group may be only a fragment of its pathway.

- 2-(alpha-Hydroxyethyl)thiamine diphosphate + Pyruvate → (S)-2-Acetolactate + Thiamine diphosphate in the cytosol. Acetolactate synthase (step 2), encoded by k141_179_7 or k141_201_2.
- (S)-2-Aceto-2-hydroxybutanoate → (R)-3-Hydroxy-3-methyl-2-oxopentanoate in the cytosol. Ketol-acid reductoisomerase, encoded by k141_201_5.
- (R)-3-Hydroxy-3-methyl-2-oxopentanoate + H+ + NADPH → (R)-2,3-Dihydroxy-3-methylpentanoate + NADP+ in the cytosol. Ketol-acid reductoisomerase, (R)-2,3-Dihydroxy-3-methylpentanoate forming, encoded by k141_201_5.

Subsystem: Amino acid metabolism: Valine, Leucine and Isoleucine biosynthesis